# beta-Alanine metabolism - Synechococcus sp. JA-2-3B'a(2-13)
KEGG pathway cyb00410
Organism: Synechococcus sp. JA-2-3B'a(2-13) (Prokaryotes > Bacteria > Cyanobacteriota > Synechococcus)
Derived from the reference map by orthology, which does not show that the pathway is active here.
Class: Metabolism > Metabolism of other amino acids

Reactions:
- 3-Oxopropanoate <=> beta-Alanine. L-Alanine + 3-Oxopropanoate <=> Pyruvate + beta-Alanine (R00907, EC 2.6.1.18). Catalysed by beta-alanine--pyruvate transaminase: CYB_2128.
- beta-Alanine => Pantothenate. ATP + (R)-Pantoate + beta-Alanine <=> AMP + Diphosphate + Pantothenate (R02473, EC 6.3.2.1). Catalysed by pantoate ligase / CMP/dCMP kinase: panC_cmk (CYB_2425).
- 1,3-Diaminopropane => 3-Aminopropanal. 1,3-Diaminopropane + Oxygen + H2O <=> 3-Aminopropanal + Ammonia + Hydrogen peroxide (R03139, EC 1.4.3.21). Catalysed by primary-amine oxidase: CYB_2794.
